Microbial metabolism in diverse environments - Saccharothrix sp. 6-C
KEGG pathway sacx01120
Organism: Saccharothrix sp. 6-C (Prokaryotes > Bacteria > Actinomycetota > Saccharothrix)
The steps and any description are KEGG's general ones. This genome's genes are matched to them by orthology.
Only part of this genome's gene assignments is listed here.
Class: Pathway map

[Dissimilatory nitrate reduction, nitrate => ammonia (module M00530, complete in this genome)]
1) Nitrate <=> Nitrite. Nitrite + Acceptor + H2O <=> Nitrate + Reduced acceptor (R00798, EC 1.7.99.-). Catalysed by nitrate reductase / nitrite oxidoreductase, beta subunit: narH (IOD16_09595), narH (IOD16_14055); nitrate reductase gamma subunit: narI (IOD16_09605), narI (IOD16_14045). Alternatively: Nitrate + Hydroquinone <=> Nitrite + Quinone + H2O (R09497, EC 1.7.5.1). Catalysed by nitrate reductase / nitrite oxidoreductase, beta subunit: narH; nitrate reductase gamma subunit: narI.
2) Nitrite <=> Ammonia. Ammonia + 3 NAD+ + 2 H2O <=> Nitrite + 3 NADH + 3 H+ (R00787, EC 1.7.1.15). Catalysed by nitrite reductase (NADH) large subunit: nirB (IOD16_01620).

[Entner-Doudoroff pathway, glucose-6P => glyceraldehyde-3P + pyruvate (module M00008, complete in this genome)]
1) beta-D-Glucose 6-phosphate <=> D-Glucono-1,5-lactone 6-phosphate. Reaction R02736.
2) D-Glucono-1,5-lactone 6-phosphate <=> 6-Phospho-D-gluconate. D-Glucono-1,5-lactone 6-phosphate + H2O <=> 6-Phospho-D-gluconate (R02035, EC 3.1.1.31). Catalysed by 6-phosphogluconolactonase: pgl (IOD16_25160).
3) 6-Phospho-D-gluconate <=> 2-Dehydro-3-deoxy-6-phospho-D-gluconate. Reaction R02036.
4) 2-Dehydro-3-deoxy-6-phospho-D-gluconate <=> D-Glyceraldehyde 3-phosphate + Pyruvate (R05605, EC 4.1.2.14). Catalysed by 2-dehydro-3-deoxyphosphogluconate aldolase / (4S)-4-hydroxy-2-oxoglutarate aldolase: eda (IOD16_05230).

[Pentose phosphate pathway, oxidative phase, glucose-6P => ribulose-5P (module M00006, partly present)]
1) beta-D-Glucose 6-phosphate <=> D-Glucono-1,5-lactone 6-phosphate. Reaction R02736 or R10907.
2) D-Glucono-1,5-lactone 6-phosphate <=> 6-Phospho-D-gluconate. Reaction R02035 (pgl), as in step 2 of module M00008.
3) 6-Phospho-D-gluconate <=> D-Ribulose 5-phosphate. 6-Phospho-D-gluconate + NADP+ <=> D-Ribulose 5-phosphate + CO2 + NADPH + H+ (R01528, EC 1.1.1.44). Catalysed by 6-phosphogluconate dehydrogenase: gndA (IOD16_28100), gnd (IOD16_36620). Alternatively: 6-Phospho-D-gluconate + NAD+ <=> D-Ribulose 5-phosphate + CO2 + NADH + H+ (R10221, EC 1.1.1.343). Catalysed by 6-phosphogluconate dehydrogenase: gndA, gnd.

[Further reactions]
- (S)-Methylmalonyl-CoA <=> (R)-Methylmalonyl-CoA. (R)-Methylmalonyl-CoA <=> (S)-Methylmalonyl-CoA (R02765, EC 5.1.99.1). Catalysed by methylmalonyl-CoA/ethylmalonyl-CoA epimerase: mce (IOD16_30445).
- Succinate <=> Fumarate. Quinone + Succinate <=> Hydroquinone + Fumarate (R02164, EC 1.3.5.1). Catalysed by succinate dehydrogenase flavoprotein subunit: IOD16_30060.
- Fumarate <=> (S)-Malate. (S)-Malate <=> Fumarate + H2O (R01082, EC 4.2.1.2). Catalysed by fumarate hydratase, class II: IOD16_00970.
- Acetoacetyl-CoA <=> Acetyl-CoA. 2 Acetyl-CoA <=> CoA + Acetoacetyl-CoA (R00238, EC 2.3.1.9). Catalysed by acetyl-CoA C-acetyltransferase: IOD16_27965.
- Acetyl-CoA <=> Pyruvate. 2 Reduced ferredoxin + Acetyl-CoA + CO2 + 2 H+ <=> 2 Oxidized ferredoxin + Pyruvate + CoA (R01196, EC 1.2.7.11). Catalysed by 2-oxoglutarate/2-oxoacid ferredoxin oxidoreductase subunit beta: IOD16_34120.
- Succinate <=> Succinyl-CoA. ATP + Succinate + CoA <=> ADP + Orthophosphate + Succinyl-CoA (R00405, EC 6.2.1.5). Catalysed by succinyl-CoA synthetase alpha subunit: sucD (IOD16_33140); succinyl-CoA synthetase beta subunit: sucC (IOD16_33145).
- Succinyl-CoA <=> 2-Oxoglutarate. 2 Reduced ferredoxin + Succinyl-CoA + CO2 + 2 H+ <=> 2 Oxidized ferredoxin + 2-Oxoglutarate + CoA (R01197, EC 1.2.7.11, 1.2.7.3). Catalysed by 2-oxoglutarate/2-oxoacid ferredoxin oxidoreductase subunit beta: IOD16_34120.
- 2-Oxoglutarate <=> Isocitrate. Isocitrate + NADP+ <=> 2-Oxoglutarate + CO2 + NADPH + H+ (R00267, EC 1.1.1.42). Catalysed by isocitrate dehydrogenase: IOD16_32905.
- (2S)-Ethylmalonyl-CoA <=> (2R)-Ethylmalonyl-CoA (R09979, EC 5.1.99.1). Catalysed by methylmalonyl-CoA/ethylmalonyl-CoA epimerase: mce.
- Oxaloacetate + Acetyl-CoA <=> Citrate. Citrate + CoA <=> Acetyl-CoA + H2O + Oxaloacetate (R00351, EC 2.3.3.1). Catalysed by citrate synthase: IOD16_39375.
- Isocitrate <=> Oxalosuccinate. Isocitrate + NADP+ <=> Oxalosuccinate + NADPH + H+ (R01899, EC 1.1.1.42). Catalysed by isocitrate dehydrogenase: IOD16_32905.
- Oxalosuccinate <=> 2-Oxoglutarate. Oxalosuccinate <=> 2-Oxoglutarate + CO2 (R00268, EC 1.1.1.42). Catalysed by isocitrate dehydrogenase: IOD16_32905.
- 2-Oxoglutarate <=> L-Glutamate. L-Glutamate + NADP+ + H2O <=> 2-Oxoglutarate + Ammonia + NADPH + H+ (R00248, EC 1.4.1.13). Catalysed by glutamate synthase (NADPH) large chain: gltB (IOD16_20960), gltB (IOD16_28180).
- L-Glutamate <=> L-threo-3-Methylaspartate. L-threo-3-Methylaspartate <=> L-Glutamate (R00262, EC 5.4.99.1). Catalysed by methylaspartate mutase epsilon subunit: IOD16_12950.
- 3-Phospho-D-glyceroyl phosphate <=> D-Glyceraldehyde 3-phosphate. D-Glyceraldehyde 3-phosphate + Orthophosphate + NAD+ <=> 3-Phospho-D-glyceroyl phosphate + NADH + H+ (R01061, EC 1.2.1.12). Catalysed by glyceraldehyde 3-phosphate dehydrogenase (phosphorylating): gap (IOD16_25215).
- D-Glyceraldehyde 3-phosphate + Glycerone phosphate <=> D-Fructose 1,6-bisphosphate. D-Fructose 1,6-bisphosphate <=> Glycerone phosphate + D-Glyceraldehyde 3-phosphate (R01068, EC 4.1.2.13). Catalysed by fructose-bisphosphate aldolase, class II: fbaA (IOD16_35545).
- D-Fructose 1,6-bisphosphate <=> D-Fructose 6-phosphate. D-Fructose 1,6-bisphosphate + H2O <=> D-Fructose 6-phosphate + Orthophosphate (R00762, EC 3.1.3.11). Catalysed by fructose-1,6-bisphosphatase II: glpX (IOD16_00995).
- D-Erythrose 4-phosphate + Glycerone phosphate <=> Sedoheptulose 1,7-bisphosphate. Sedoheptulose 1,7-bisphosphate <=> Glycerone phosphate + D-Erythrose 4-phosphate (R01829, EC 4.1.2.13). Catalysed by fructose-bisphosphate aldolase, class II: fbaA.
- D-Erythrose 4-phosphate + D-Fructose 6-phosphate <=> Sedoheptulose 7-phosphate + D-Glyceraldehyde 3-phosphate. Sedoheptulose 7-phosphate + D-Glyceraldehyde 3-phosphate <=> D-Erythrose 4-phosphate + D-Fructose 6-phosphate (R08575, EC 2.2.1.2). Catalysed by transaldolase: tal (IOD16_25140).
- D-Xylulose 5-phosphate <=> D-Ribulose 5-phosphate. D-Ribulose 5-phosphate <=> D-Xylulose 5-phosphate (R01529, EC 5.1.3.1). Catalysed by ribulose-phosphate 3-epimerase: rpe (IOD16_25305).
- 5-Aminopentanoate <=> 5-Oxopentanoate. 5-Aminopentanoate + 2-Oxoglutarate <=> 5-Oxopentanoate + L-Glutamate (R02274, EC 2.6.1.48). Catalysed by 4-aminobutyrate aminotransferase / (S)-3-amino-2-methylpropionate transaminase / 5-aminovalerate transaminase: gabT (IOD16_24680).
- (S)-2-Hydroxyglutarate <=> 2-Oxoglutarate. (S)-2-Hydroxyglutarate + Quinone <=> 2-Oxoglutarate + Hydroquinone (R12217, EC 1.1.5.13). Catalysed by (S)-2-hydroxyglutarate dehydrogenase: lhgO (IOD16_37290).
- 2-Phospho-D-glycerate <=> Phosphoenolpyruvate. 2-Phospho-D-glycerate <=> Phosphoenolpyruvate + H2O (R00658, EC 4.2.1.11). Catalysed by enolase 1/2/3: eno (IOD16_00660), eno (IOD16_14030).
- Phenylacetyl-CoA <=> 2-(1,2-Epoxy-1,2-dihydrophenyl)acetyl-CoA. Phenylacetyl-CoA + Oxygen + NADPH + H+ <=> 2-(1,2-Epoxy-1,2-dihydrophenyl)acetyl-CoA + H2O + NADP+ (R09838, EC 1.14.13.149). Catalysed by ring-1,2-phenylacetyl-CoA epoxidase subunit PaaA: paaA (IOD16_34260); ring-1,2-phenylacetyl-CoA epoxidase subunit PaaB: paaB (IOD16_34255); ring-1,2-phenylacetyl-CoA epoxidase subunit PaaC: paaC (IOD16_34250); ring-1,2-phenylacetyl-CoA epoxidase subunit PaaD: paaJ (IOD16_34245); ring-1,2-phenylacetyl-CoA epoxidase subunit PaaE: paaK (IOD16_34240).
- 2-Oxepin-2(3H)-ylideneacetyl-CoA <=> 3-Oxo-5,6-dehydrosuberyl-CoA semialdehyde. 2-Oxepin-2(3H)-ylideneacetyl-CoA + H2O <=> 3-Oxo-5,6-dehydrosuberyl-CoA semialdehyde (R09836, EC 3.3.2.12). Catalysed by oxepin-CoA hydrolase / 3-oxo-5,6-dehydrosuberyl-CoA semialdehyde dehydrogenase: paaZ (IOD16_25975).
- 3-Oxo-5,6-dehydrosuberyl-CoA semialdehyde <=> 3-Oxo-5,6-dehydrosuberyl-CoA. 3-Oxo-5,6-dehydrosuberyl-CoA semialdehyde + NADP+ + H2O <=> 3-Oxo-5,6-dehydrosuberyl-CoA + NADPH + H+ (R09820, EC 1.2.1.91). Catalysed by oxepin-CoA hydrolase / 3-oxo-5,6-dehydrosuberyl-CoA semialdehyde dehydrogenase: paaZ.
- Acetate <=> Acetyl-CoA. ATP + Acetate + CoA <=> AMP + Diphosphate + Acetyl-CoA (R00235, EC 6.2.1.1). Catalysed by acetyl-CoA synthetase: acs (IOD16_38145).
- 5-Amino-6-(1-D-ribitylamino)uracil <=> 5-Amino-5-(4-hydroxybenzyl)-6-(D-ribitylimino)-5,6-dihydrouracil. 5-Amino-6-(1-D-ribitylamino)uracil + L-Tyrosine + S-Adenosyl-L-methionine <=> 5-Amino-5-(4-hydroxybenzyl)-6-(D-ribitylimino)-5,6-dihydrouracil + Iminoglycine + L-Methionine + 5'-Deoxyadenosine (R12161, EC 2.5.1.147). Catalysed by FO synthase: IOD16_32880.
- 5-Amino-5-(4-hydroxybenzyl)-6-(D-ribitylimino)-5,6-dihydrouracil <=> 7,8-Didemethyl-8-hydroxy-5-deazariboflavin. 5-Amino-5-(4-hydroxybenzyl)-6-(D-ribitylimino)-5,6-dihydrouracil + S-Adenosyl-L-methionine <=> 7,8-Didemethyl-8-hydroxy-5-deazariboflavin + Ammonia + L-Methionine + 5'-Deoxyadenosine (R12162, EC 4.3.1.32). Catalysed by FO synthase: IOD16_32880.
- Coenzyme F420-0 <=> Coenzyme F420-1. Coenzyme F420-0 + GTP + L-Glutamate <=> Coenzyme F420-1 + GDP + Orthophosphate (R09399, EC 6.3.2.31). Catalysed by dehydro coenzyme F420 reductase / coenzyme F420-0:L-glutamate ligase / coenzyme F420-1:gamma-L-glutamate ligase: IOD16_32175.
- Coenzyme F420-1 <=> Coenzyme F420. Coenzyme F420-1 + GTP + L-Glutamate <=> Coenzyme F420 + GDP + Orthophosphate (R09400, EC 6.3.2.34). Catalysed by dehydro coenzyme F420 reductase / coenzyme F420-0:L-glutamate ligase / coenzyme F420-1:gamma-L-glutamate ligase: IOD16_32175.
- Sulfate <=> Adenylyl sulfate. ATP + Sulfate <=> Diphosphate + Adenylyl sulfate (R00529, EC 2.7.7.4). Catalysed by sulfate adenylyltransferase subunit 1: IOD16_04160; sulfate adenylyltransferase subunit 2: cysD (IOD16_04165).
- Acetaldehyde <=> Acetate. Acetaldehyde + NAD+ + H2O <=> Acetate + NADH + H+ (R00710, EC 1.2.1.3). Catalysed by aldehyde dehydrogenase (NAD+): IOD16_32685.
- Fumarate + Acetoacetate <=> 4-Fumarylacetoacetate. Acetoacetate + Fumarate <=> 4-Fumarylacetoacetate + H2O (R01364, EC 3.7.1.2). Catalysed by fumarylacetoacetase: IOD16_37190.
- (S)-Malate <=> Glyoxylate. (S)-Malate + CoA <=> Acetyl-CoA + H2O + Glyoxylate (R00472, EC 2.3.3.9). Catalysed by malate synthase: aceB (IOD16_29550).
- Pyruvate <=> Phosphoenolpyruvate. ATP + Pyruvate <=> ADP + Phosphoenolpyruvate (R00200, EC 2.7.1.40). Catalysed by pyruvate kinase: pyk (IOD16_28150).
- Dehydro coenzyme F420-0 <=> Coenzyme F420-0. Coenzyme F420-0 + FMN <=> Dehydro coenzyme F420-0 + Reduced FMN (R12720, EC 1.3.8.17). Catalysed by dehydro coenzyme F420 reductase / coenzyme F420-0:L-glutamate ligase / coenzyme F420-1:gamma-L-glutamate ligase: IOD16_32175.
- Pyruvate <=> Acetyl-CoA. Pyruvate + CoA + NAD+ <=> Acetyl-CoA + CO2 + NADH + H+ (R00209, EC 1.2.1.104). Catalysed by pyruvate dehydrogenase E1 component: aceE (IOD16_04665); dihydrolipoyl dehydrogenase: lpdA (IOD16_04780), lpdA (IOD16_30715); pyruvate dehydrogenase E2 component (dihydrolipoyllysine-residue acetyltransferase): sucB (IOD16_04775).
- Pyruvate <=> Acetyl-CoA. Acetyl-CoA + Formate <=> CoA + Pyruvate (R00212, EC 2.3.1.54). Catalysed by formate C-acetyltransferase: pflB (IOD16_18390), pflB (IOD16_23640).
- L-Glutamate <=> L-Glutamine. 2 L-Glutamate + NADP+ <=> L-Glutamine + 2-Oxoglutarate + NADPH + H+ (R00114, EC 1.4.1.13). Catalysed by glutamate synthase (NADPH) large chain: gltB.
- 2-Oxoglutarate <=> Succinyl-CoA. 2-Oxoglutarate + CoA + NAD+ <=> Succinyl-CoA + CO2 + NADH + H+ (R08549, EC 1.2.1.105). Catalysed by dihydrolipoyl dehydrogenase: lpdA; multifunctional 2-oxoglutarate metabolism enzyme: IOD16_31770.
- L-Glutamate <=> 4-Aminobutanoate. L-Glutamate <=> 4-Aminobutanoate + CO2 (R00261, EC 4.1.1.15). Catalysed by glutamate decarboxylase: IOD16_19180.
- 4-Aminobutanoate <=> Succinate semialdehyde. 4-Aminobutanoate + 2-Oxoglutarate <=> Succinate semialdehyde + L-Glutamate (R01648, EC 2.6.1.19). Catalysed by 4-aminobutyrate aminotransferase / (S)-3-amino-2-methylpropionate transaminase / 5-aminovalerate transaminase: gabT.
- (S)-4-Amino-5-oxopentanoate <=> 5-Aminolevulinate. 5-Aminolevulinate <=> (S)-4-Amino-5-oxopentanoate (R02272, EC 5.4.3.8). Catalysed by glutamate-1-semialdehyde 2,1-aminomutase: hemL (IOD16_34395).
- 5-Aminolevulinate <=> Porphobilinogen. 2 5-Aminolevulinate <=> Porphobilinogen + 2 H2O (R00036, EC 4.2.1.24). Catalysed by porphobilinogen synthase: hemB (IOD16_34440).
- Porphobilinogen <=> Hydroxymethylbilane. 4 Porphobilinogen + H2O <=> Hydroxymethylbilane + 4 Ammonia (R00084, EC 2.5.1.61). Catalysed by hydroxymethylbilane synthase: hemC (IOD16_34450).
- Uroporphyrinogen III <=> Precorrin 2. 2 S-Adenosyl-L-methionine + Uroporphyrinogen III <=> 2 S-Adenosyl-L-homocysteine + Precorrin 2 (R03194, EC 2.1.1.107). Catalysed by uroporphyrin-III C-methyltransferase / precorrin-2 dehydrogenase / sirohydrochlorin ferrochelatase: cobA (IOD16_29105).
- Precorrin 2 <=> Sirohydrochlorin. Precorrin 2 + NAD+ <=> Sirohydrochlorin + NADH + H+ (R03947, EC 1.3.1.76). Catalysed by uroporphyrin-III C-methyltransferase / precorrin-2 dehydrogenase / sirohydrochlorin ferrochelatase: cobA.
- 3-Phospho-D-glycerate <=> 3-Phosphonooxypyruvate. 3-Phospho-D-glycerate + NAD+ <=> 3-Phosphonooxypyruvate + NADH + H+ (R01513, EC 1.1.1.95). Catalysed by D-3-phosphoglycerate dehydrogenase / 2-oxoglutarate reductase: IOD16_29910.
- D-Fructose 6-phosphate <=> D-Erythrose 4-phosphate. D-Fructose 6-phosphate + Orthophosphate <=> Acetyl phosphate + D-Erythrose 4-phosphate + H2O (R00761, EC 4.1.2.22). Catalysed by xylulose-5-phosphate/fructose-6-phosphate phosphoketolase: IOD16_23665.
- Hydrogen sulfide + O-Acetyl-L-serine <=> Acetate + L-Cysteine. O-Acetyl-L-serine + Hydrogen sulfide <=> L-Cysteine + Acetate (R00897, EC 2.5.1.47). Catalysed by cysteine synthase: IOD16_34320.
- 3,4-Dihydroxybenzoate <=> 3-Carboxy-cis,cis-muconate. 3,4-Dihydroxybenzoate + Oxygen <=> 3-Carboxy-cis,cis-muconate (R01631, EC 1.13.11.3). Catalysed by protocatechuate 3,4-dioxygenase, beta subunit: pcaH (IOD16_10815).
- L-Aspartate 4-semialdehyde <=> (2S,4S)-4-Hydroxy-2,3,4,5-tetrahydrodipicolinate. L-Aspartate 4-semialdehyde + Pyruvate <=> (2S,4S)-4-Hydroxy-2,3,4,5-tetrahydrodipicolinate + H2O (R10147, EC 4.3.3.7). Catalysed by 4-hydroxy-tetrahydrodipicolinate synthase: dapA (IOD16_28820).
- Xanthine <=> Urate. Xanthine + NAD+ + H2O <=> Urate + NADH + H+ (R02103, EC 1.17.1.4). Catalysed by xanthine dehydrogenase YagT iron-sulfur-binding subunit: IOD16_12385.
- Urate <=> 5-Hydroxyisourate. Urate + Oxygen + H2O <=> 5-Hydroxyisourate + Hydrogen peroxide (R02106, EC 1.7.3.3). Catalysed by urate oxidase: pucL (IOD16_29535).
- (S)-Allantoin <=> Allantoate. (S)-Allantoin + H2O <=> Allantoate (R02425, EC 3.5.2.5). Catalysed by allantoinase: allB (IOD16_29520).
- Urea <=> HCO3- + Ammonia. Urea + 2 H2O <=> HCO3- + 2 Ammonia (R13420, EC 3.5.1.5). Catalysed by urease subunit beta: IOD16_39385.
- Ammonia <=> L-Glutamine. ATP + L-Glutamate + Ammonia <=> ADP + Orthophosphate + L-Glutamine (R00253, EC 6.3.1.2). Catalysed by glutamine synthetase: IOD16_02045.
- 1,3,7-Trimethyluric acid <=> 3,6,8-Trimethylallantoin. 1,3,7-Trimethyluric acid + Oxygen + 2 H2O <=> 3,6,8-Trimethylallantoin + CO2 + Hydrogen peroxide (R07981, EC 1.7.3.3). Catalysed by urate oxidase: pucL.
- O-Phospho-L-serine <=> L-Serine. O-Phospho-L-serine + H2O <=> L-Serine + Orthophosphate (R00582, EC 3.1.3.3). Catalysed by phosphoserine phosphatase: serB (IOD16_02835).
- D-Fructose 1-phosphate <=> Glycerone phosphate. D-Fructose 1-phosphate <=> Glycerone phosphate + D-Glyceraldehyde (R02568, EC 4.1.2.13). Catalysed by fructose-bisphosphate aldolase, class II: fbaA.
- Butanoyl-CoA <=> Crotonoyl-CoA. Butanoyl-CoA + NADP+ <=> Crotonoyl-CoA + NADPH + H+ (R09738, EC 1.3.1.86). Catalysed by crotonyl-CoA reductase: ccrA (IOD16_30460).
- 2-Deoxy-5-keto-D-gluconic acid <=> 2-Deoxy-5-keto-D-gluconic acid 6-phosphate. 2-Deoxy-5-keto-D-gluconic acid + ATP <=> 2-Deoxy-5-keto-D-gluconic acid 6-phosphate + ADP (R05661, EC 2.7.1.92). Catalysed by 5-dehydro-2-deoxygluconokinase: iolC (IOD16_35115).
- Pyridoxamine <=> Pyridoxal. Pyridoxamine + H2O + Oxygen <=> Pyridoxal + Ammonia + Hydrogen peroxide (R01710, EC 1.4.3.5). Catalysed by pyridoxamine 5'-phosphate oxidase: pdxH (IOD16_39415).
- Pyridoxine <=> Pyridoxal. Pyridoxine + Oxygen <=> Pyridoxal + Hydrogen peroxide (R01711, EC 1.4.3.5). Catalysed by pyridoxamine 5'-phosphate oxidase: pdxH.
- Pectate <=> 4-(4-Deoxy-alpha-D-gluc-4-enuronosyl)-D-galacturonate. Pectate <=> 4-(4-Deoxy-alpha-D-gluc-4-enuronosyl)-D-galacturonate + Pectate (R02361, EC 4.2.2.2). Catalysed by pectate lyase: IOD16_17075.
- meso-2,6-Diaminoheptanedioate <=> L-Lysine. meso-2,6-Diaminoheptanedioate <=> L-Lysine + CO2 (R00451, EC 4.1.1.20). Catalysed by diaminopimelate decarboxylase: lysA (IOD16_30760).
- 2-Carboxy-2,5-dihydro-5-oxofuran-2-acetate <=> 3-Carboxy-cis,cis-muconate (R03307, EC 5.5.1.2). Catalysed by 3-carboxy-cis,cis-muconate cycloisomerase: pcaB (IOD16_10825).
- 4-Hydroxyphenylglyoxylate <=> 4-Hydroxybenzaldehyde. 4-Hydroxyphenylglyoxylate <=> 4-Hydroxybenzaldehyde + CO2 (R02672, EC 4.1.1.7). Catalysed by benzoylformate decarboxylase: IOD16_15280.
- 2,3,4,5-Tetrahydrodipicolinate <=> N-Succinyl-2-L-amino-6-oxoheptanedioate. Succinyl-CoA + 2,3,4,5-Tetrahydrodipicolinate + H2O <=> CoA + N-Succinyl-2-L-amino-6-oxoheptanedioate (R04365, EC 2.3.1.117). Catalysed by 2,3,4,5-tetrahydropyridine-2,6-dicarboxylate N-succinyltransferase: dapD (IOD16_01225).
- Chloroacetaldehyde <=> Chloroacetic acid. Chloroacetaldehyde + NAD+ + H2O <=> Chloroacetic acid + NADH + H+ (R05286, EC 1.2.1.3). Catalysed by aldehyde dehydrogenase (NAD+): IOD16_32685.
- trans-3-Chloroallyl aldehyde <=> trans-3-Chloroacrylic acid. trans-3-Chloroallyl aldehyde + H2O <=> trans-3-Chloroacrylic acid + 2 H+ (R05237, EC 1.2.1.3). Catalysed by aldehyde dehydrogenase (NAD+): IOD16_32685.
- cis-3-Chloroallyl aldehyde <=> cis-3-Chloroacrylic acid. cis-3-Chloroallyl aldehyde + H2O <=> cis-3-Chloroacrylic acid + 2 H+ (R05238, EC 1.2.1.3). Catalysed by aldehyde dehydrogenase (NAD+): IOD16_32685.
- alpha-Oxo-benzeneacetic acid <=> Benzaldehyde. alpha-Oxo-benzeneacetic acid <=> Benzaldehyde + CO2 (R01764, EC 4.1.1.7). Catalysed by benzoylformate decarboxylase: IOD16_15280.

[Other genes on the map]
- IOD16_27950: CoA transferase [K01796; EC 5.1.99.4]

[Modules complete in this genome]
- Pentose phosphate pathway, non-oxidative phase, fructose-6P => ribose-5P (M00007)
- Entner-Doudoroff pathway, glucose-6P => glyceraldehyde-3P + pyruvate (M00008)
- Dissimilatory nitrate reduction, nitrate => ammonia (M00530)
